Transport in Saccharomyces cerevisiae S288C (part 9 of 27)
Subsystem of ecYeast7_proteomics (DD-DeCaF/model), a genome-scale metabolic model of Saccharomyces cerevisiae S288C. It holds 4697 reactions and 133 genes.
The model file names no subsystems; reactions are grouped by the subsystem or pathway that their identifiers have in BiGG, VMH, KEGG or MetaCyc, so a group may be only a fragment of its pathway.

1449. r_2977_REVNo1
   2.01288e-05 prot_P40345 [cytoplasm] + triglyceride (1-18:1, 2-16:1, 3-18:1) [endoplasmic reticulum membrane] + 1-acylglycerophosphocholine (16:1) [endoplasmic reticulum membrane] → diglyceride (1-18:1, 2-16:1) [endoplasmic reticulum membrane] + phosphatidylcholine (1-16:1, 2-18:1) [endoplasmic reticulum membrane]

1450. r_2972No1
   2.01288e-05 prot_P40345 [cytoplasm] + diglyceride (1-18:1, 2-16:1) [endoplasmic reticulum membrane] + phosphatidylcholine (1-16:0, 2-16:1) [endoplasmic reticulum membrane] → triglyceride (1-18:1, 2-16:1, 3-16:1) [endoplasmic reticulum membrane] + 1-acylglycerophosphocholine (16:0) [endoplasmic reticulum membrane]

1451. 1-acylglycerophosphocholine (16:0) transport, ER membrane-lipid particle (r_3747)
   1-acylglycerophosphocholine (16:0) [endoplasmic reticulum membrane] → 1-acylglycerophosphocholine (16:0) [lipid particle]

1452. 1-acylglycerophosphocholine (16:0) transport, ER membrane-lipid particle (reversible) (r_3747_REV)
   1-acylglycerophosphocholine (16:0) [lipid particle] → 1-acylglycerophosphocholine (16:0) [endoplasmic reticulum membrane]

1453. r_3030No1
   0.000155792 prot_Q04958 [cytoplasm] + H2O [endoplasmic reticulum membrane] + 1-acylglycerophosphocholine (16:0) [endoplasmic reticulum membrane] → H+ [endoplasmic reticulum membrane] + palmitate [endoplasmic reticulum membrane] + sn-glycero-3-phosphocholine [endoplasmic reticulum membrane]

1454. arm_r_2196
   CoA [endoplasmic reticulum membrane] + ATP [endoplasmic reticulum membrane] + palmitate [endoplasmic reticulum membrane] → pmet_r_2196 [cytoplasm]

1455. r_2196No1
   pmet_r_2196 [cytoplasm] + 0.00957854 prot_P47912 [cytoplasm] → palmitoyl-CoA [endoplasmic reticulum membrane] + AMP [endoplasmic reticulum membrane] + diphosphate [endoplasmic reticulum membrane]

1456. r_2182No1
   0.000555556 prot_P21147 [cytoplasm] + H+ [endoplasmic reticulum membrane] + palmitoyl-CoA [endoplasmic reticulum membrane] + oxygen [endoplasmic reticulum membrane] + NADH [endoplasmic reticulum membrane] → 2 H2O [endoplasmic reticulum membrane] + palmitoleoyl-CoA [endoplasmic reticulum membrane] + NAD [endoplasmic reticulum membrane]

1457. arm_r_2313
   palmitoleoyl-CoA [endoplasmic reticulum membrane] + dihydroxyacetone phosphate [endoplasmic reticulum membrane] → pmet_r_2313 [cytoplasm]

1458. r_2313No1
   pmet_r_2313 [cytoplasm] + 2.01288e-05 prot_P32784 [cytoplasm] → CoA [endoplasmic reticulum membrane] + acylglycerone phosphate (16:1) [endoplasmic reticulum membrane]

1459. r_2325No1
   2.77778e-06 prot_P40471 [cytoplasm] + H+ [endoplasmic reticulum membrane] + NADPH [endoplasmic reticulum membrane] + acylglycerone phosphate (16:1) [endoplasmic reticulum membrane] → NADP(+) [endoplasmic reticulum membrane] + 1-acyl-sn-glycerol 3-phosphate (16:1) [endoplasmic reticulum membrane]

1460. arm_r_2335
   oleoyl-CoA [endoplasmic reticulum membrane] + 1-acyl-sn-glycerol 3-phosphate (16:1) [endoplasmic reticulum membrane] → pmet_r_2335 [cytoplasm]

1461. r_2335No1
   pmet_r_2335 [cytoplasm] + 2.01288e-05 prot_P33333 [cytoplasm] → CoA [endoplasmic reticulum membrane] + phosphatidate (1-16:1, 2-18:1) [endoplasmic reticulum membrane]

1462. r_2437No1
   3.1141e-05 prot_P38221 [cytoplasm] + H+ [endoplasmic reticulum membrane] + phosphatidate (1-16:1, 2-18:1) [endoplasmic reticulum membrane] + CTP [endoplasmic reticulum membrane] → diphosphate [endoplasmic reticulum membrane] + CDP-diacylglycerol (1-16:1, 2-18:1) [endoplasmic reticulum membrane]

1463. r_2451No1
   5.21159e-05 prot_P08456 [cytoplasm] + CDP-diacylglycerol (1-16:1, 2-18:1) [endoplasmic reticulum membrane] + L-serine [endoplasmic reticulum membrane] → H+ [endoplasmic reticulum membrane] + CMP [endoplasmic reticulum membrane] + phosphatidyl-L-serine (1-16:1, 2-18:1) [endoplasmic reticulum membrane]

1464. phosphatidyl-L-serine (1-16:1, 2-18:1) transport, ER membrane-mitochondrial membrane (r_3770)
   phosphatidyl-L-serine (1-16:1, 2-18:1) [endoplasmic reticulum membrane] → phosphatidyl-L-serine (1-16:1, 2-18:1) [mitochondrial membrane]

1465. phosphatidyl-L-serine (1-16:1, 2-18:1) transport, ER membrane-mitochondrial membrane (reversible) (r_3770_REV)
   phosphatidyl-L-serine (1-16:1, 2-18:1) [mitochondrial membrane] → phosphatidyl-L-serine (1-16:1, 2-18:1) [endoplasmic reticulum membrane]

1466. phosphatidyl-L-serine (1-16:1, 2-18:1) transport, ER membrane-Golgi membrane (r_3818)
   phosphatidyl-L-serine (1-16:1, 2-18:1) [endoplasmic reticulum membrane] → phosphatidyl-L-serine (1-16:1, 2-18:1) [golgi membrane]

1467. phosphatidyl-L-serine (1-16:1, 2-18:1) transport, ER membrane-Golgi membrane (reversible) (r_3818_REV)
   phosphatidyl-L-serine (1-16:1, 2-18:1) [golgi membrane] → phosphatidyl-L-serine (1-16:1, 2-18:1) [endoplasmic reticulum membrane]

1468. phosphatidyl-L-serine (1-16:1, 2-18:1) transport, ER membrane-vacuolar membrane (r_3850)
   phosphatidyl-L-serine (1-16:1, 2-18:1) [endoplasmic reticulum membrane] → phosphatidyl-L-serine (1-16:1, 2-18:1) [vacuolar membrane]

1469. phosphatidyl-L-serine (1-16:1, 2-18:1) transport, ER membrane-vacuolar membrane (reversible) (r_3850_REV)
   phosphatidyl-L-serine (1-16:1, 2-18:1) [vacuolar membrane] → phosphatidyl-L-serine (1-16:1, 2-18:1) [endoplasmic reticulum membrane]

1470. phosphatidyl-L-serine (1-16:1, 2-18:1) transport, ER membrane-cell envelope (r_3898)
   phosphatidyl-L-serine (1-16:1, 2-18:1) [endoplasmic reticulum membrane] → phosphatidyl-L-serine (1-16:1, 2-18:1) [cell envelope]

1471. phosphatidyl-L-serine (1-16:1, 2-18:1) transport, ER membrane-cell envelope (reversible) (r_3898_REV)
   phosphatidyl-L-serine (1-16:1, 2-18:1) [cell envelope] → phosphatidyl-L-serine (1-16:1, 2-18:1) [endoplasmic reticulum membrane]

1472. arm_r_3063
   H2O [cell envelope] + phosphatidyl-L-serine (1-16:1, 2-18:1) [cell envelope] → pmet_r_3063 [cytoplasm]

1473. r_3063No1
   pmet_r_3063 [cytoplasm] + 0.000155792 prot_Q03674 [cytoplasm] → H+ [cell envelope] + oleate [cell envelope] + 1-acylglycerophosphoserine (16:1) [cell envelope]

1474. r_3063No2
   pmet_r_3063 [cytoplasm] + 0.000155792 prot_Q08108 [cytoplasm] → H+ [cell envelope] + oleate [cell envelope] + 1-acylglycerophosphoserine (16:1) [cell envelope]

1475. r_2485No1
   4.87329e-07 prot_P53037 [cytoplasm] + H+ [vacuolar membrane] + phosphatidyl-L-serine (1-16:1, 2-18:1) [vacuolar membrane] → CO2 [vacuolar membrane] + phosphatidylethanolamine (1-16:1, 2-18:1) [vacuolar membrane]

1476. phosphatidylethanolamine (1-16:1, 2-18:1) transport, vacuolar membrane-ER membrane (r_3858)
   phosphatidylethanolamine (1-16:1, 2-18:1) [vacuolar membrane] → phosphatidylethanolamine (1-16:1, 2-18:1) [endoplasmic reticulum membrane]

1477. phosphatidylethanolamine (1-16:1, 2-18:1) transport, ER membrane-lipid particle (r_3744)
   phosphatidylethanolamine (1-16:1, 2-18:1) [endoplasmic reticulum membrane] → phosphatidylethanolamine (1-16:1, 2-18:1) [lipid particle]

1478. phosphatidylethanolamine (1-16:1, 2-18:1) transport, ER membrane-lipid particle (reversible) (r_3744_REV)
   phosphatidylethanolamine (1-16:1, 2-18:1) [lipid particle] → phosphatidylethanolamine (1-16:1, 2-18:1) [endoplasmic reticulum membrane]

1479. phosphatidylethanolamine (1-16:1, 2-18:1) transport, ER membrane-cell envelope (r_3890)
   phosphatidylethanolamine (1-16:1, 2-18:1) [endoplasmic reticulum membrane] → phosphatidylethanolamine (1-16:1, 2-18:1) [cell envelope]

1480. phosphatidylethanolamine (1-16:1, 2-18:1) transport, ER membrane-cell envelope (reversible) (r_3890_REV)
   phosphatidylethanolamine (1-16:1, 2-18:1) [cell envelope] → phosphatidylethanolamine (1-16:1, 2-18:1) [endoplasmic reticulum membrane]

1481. phosphatidylethanolamine (1-16:1, 2-18:1) transport, mitochondrial membrane-ER membrane (reversible) (r_3778_REV)
   phosphatidylethanolamine (1-16:1, 2-18:1) [endoplasmic reticulum membrane] → phosphatidylethanolamine (1-16:1, 2-18:1) [mitochondrial membrane]

1482. phosphatidylethanolamine (1-16:1, 2-18:1) transport, mitochondrial membrane-ER membrane (r_3778)
   phosphatidylethanolamine (1-16:1, 2-18:1) [mitochondrial membrane] → phosphatidylethanolamine (1-16:1, 2-18:1) [endoplasmic reticulum membrane]

1483. phosphatidylethanolamine (1-16:1, 2-18:1) transport, Golgi membrane-ER membrane (reversible) (r_3826_REV)
   phosphatidylethanolamine (1-16:1, 2-18:1) [endoplasmic reticulum membrane] → phosphatidylethanolamine (1-16:1, 2-18:1) [golgi membrane]

1484. phosphatidylethanolamine (1-16:1, 2-18:1) transport, Golgi membrane-ER membrane (r_3826)
   phosphatidylethanolamine (1-16:1, 2-18:1) [golgi membrane] → phosphatidylethanolamine (1-16:1, 2-18:1) [endoplasmic reticulum membrane]

1485. phosphatidylethanolamine (1-16:1, 2-18:1) transport, vacuolar membrane-ER membrane (reversible) (r_3858_REV)
   phosphatidylethanolamine (1-16:1, 2-18:1) [endoplasmic reticulum membrane] → phosphatidylethanolamine (1-16:1, 2-18:1) [vacuolar membrane]

1486. arm_r_2493
   S-adenosyl-L-methionine [endoplasmic reticulum membrane] + phosphatidylethanolamine (1-16:1, 2-18:1) [endoplasmic reticulum membrane] → pmet_r_2493 [cytoplasm]

1487. r_2493No1
   pmet_r_2493 [cytoplasm] + 1.60565e-06 prot_P05374 [cytoplasm] → H+ [endoplasmic reticulum membrane] + S-adenosyl-L-homocysteine [endoplasmic reticulum membrane] + phosphatidyl-N-methylethanolamine (1-16:1, 2-18:1) [endoplasmic reticulum membrane]

1488. r_2501No1
   1.60565e-06 prot_P05375 [cytoplasm] + S-adenosyl-L-methionine [endoplasmic reticulum membrane] + phosphatidyl-N-methylethanolamine (1-16:1, 2-18:1) [endoplasmic reticulum membrane] → H+ [endoplasmic reticulum membrane] + S-adenosyl-L-homocysteine [endoplasmic reticulum membrane] + phosphatidyl-N,N-dimethylethanolamine (1-16:1, 2-18:1) [endoplasmic reticulum membrane]

1489. r_2509No1
   1.60565e-06 prot_P05375 [cytoplasm] + S-adenosyl-L-methionine [endoplasmic reticulum membrane] + phosphatidyl-N,N-dimethylethanolamine (1-16:1, 2-18:1) [endoplasmic reticulum membrane] → H+ [endoplasmic reticulum membrane] + S-adenosyl-L-homocysteine [endoplasmic reticulum membrane] + phosphatidylcholine (1-16:1, 2-18:1) [endoplasmic reticulum membrane]

1490. phosphatidylcholine (1-16:1, 2-18:1) transport, ER membrane-lipid particle (r_3736)
   phosphatidylcholine (1-16:1, 2-18:1) [endoplasmic reticulum membrane] → phosphatidylcholine (1-16:1, 2-18:1) [lipid particle]

1491. phosphatidylcholine (1-16:1, 2-18:1) transport, ER membrane-lipid particle (reversible) (r_3736_REV)
   phosphatidylcholine (1-16:1, 2-18:1) [lipid particle] → phosphatidylcholine (1-16:1, 2-18:1) [endoplasmic reticulum membrane]

1492. phosphatidylcholine (1-16:1, 2-18:1) transport, ER membrane-mitochondrial membrane (r_3786)
   phosphatidylcholine (1-16:1, 2-18:1) [endoplasmic reticulum membrane] → phosphatidylcholine (1-16:1, 2-18:1) [mitochondrial membrane]

1493. phosphatidylcholine (1-16:1, 2-18:1) transport, ER membrane-mitochondrial membrane (reversible) (r_3786_REV)
   phosphatidylcholine (1-16:1, 2-18:1) [mitochondrial membrane] → phosphatidylcholine (1-16:1, 2-18:1) [endoplasmic reticulum membrane]

1494. phosphatidylcholine (1-16:1, 2-18:1) transport, ER membrane-cell envelope (r_3882)
   phosphatidylcholine (1-16:1, 2-18:1) [endoplasmic reticulum membrane] → phosphatidylcholine (1-16:1, 2-18:1) [cell envelope]

1495. phosphatidylcholine (1-16:1, 2-18:1) transport, ER membrane-cell envelope (reversible) (r_3882_REV)
   phosphatidylcholine (1-16:1, 2-18:1) [cell envelope] → phosphatidylcholine (1-16:1, 2-18:1) [endoplasmic reticulum membrane]

1496. r_2977No1
   2.01288e-05 prot_P40345 [cytoplasm] + diglyceride (1-18:1, 2-16:1) [endoplasmic reticulum membrane] + phosphatidylcholine (1-16:1, 2-18:1) [endoplasmic reticulum membrane] → triglyceride (1-18:1, 2-16:1, 3-18:1) [endoplasmic reticulum membrane] + 1-acylglycerophosphocholine (16:1) [endoplasmic reticulum membrane]

1497. r_2978_REVNo1
   2.01288e-05 prot_P40345 [cytoplasm] + triglyceride (1-18:1, 2-16:1, 3-18:1) [endoplasmic reticulum membrane] + 1-acylglycerophosphocholine (18:0) [endoplasmic reticulum membrane] → diglyceride (1-18:1, 2-16:1) [endoplasmic reticulum membrane] + phosphatidylcholine (1-18:0, 2-18:1) [endoplasmic reticulum membrane]

1498. r_2973No1
   2.01288e-05 prot_P40345 [cytoplasm] + diglyceride (1-18:1, 2-16:1) [endoplasmic reticulum membrane] + phosphatidylcholine (1-16:1, 2-16:1) [endoplasmic reticulum membrane] → triglyceride (1-18:1, 2-16:1, 3-16:1) [endoplasmic reticulum membrane] + 1-acylglycerophosphocholine (16:1) [endoplasmic reticulum membrane]

1499. r_2981_REVNo1
   2.01288e-05 prot_P40345 [cytoplasm] + triglyceride (1-16:0, 2-18:1, 3-16:1) [endoplasmic reticulum membrane] + 1-acylglycerophosphocholine (16:1) [endoplasmic reticulum membrane] → diglyceride (1-16:0, 2-18:1) [endoplasmic reticulum membrane] + phosphatidylcholine (1-16:1, 2-16:1) [endoplasmic reticulum membrane]

1500. r_2524No1
   5.21159e-05 prot_P22140 [cytoplasm] + diglyceride (1-16:0, 2-18:1) [endoplasmic reticulum membrane] + CDP-ethanolamine [endoplasmic reticulum membrane] → H+ [endoplasmic reticulum membrane] + CMP [endoplasmic reticulum membrane] + phosphatidylethanolamine (1-16:0, 2-18:1) [endoplasmic reticulum membrane]

1501. r_2920No1
   2.01288e-05 prot_P40345 [cytoplasm] + diglyceride (1-16:0, 2-18:1) [endoplasmic reticulum membrane] + phosphatidylethanolamine (1-16:0, 2-18:1) [endoplasmic reticulum membrane] → triglyceride (1-16:0, 2-18:1, 3-18:1) [endoplasmic reticulum membrane] + 1-acylglycerophosphoethanolamine (16:0) [endoplasmic reticulum membrane]

1502. r_2922_REVNo1
   2.01288e-05 prot_P40345 [cytoplasm] + triglyceride (1-16:0, 2-18:1, 3-18:1) [endoplasmic reticulum membrane] + 1-acylglycerophosphoethanolamine (18:0) [endoplasmic reticulum membrane] → diglyceride (1-16:0, 2-18:1) [endoplasmic reticulum membrane] + phosphatidylethanolamine (1-18:0, 2-18:1) [endoplasmic reticulum membrane]

1503. arm_r_2532
   diglyceride (1-16:0, 2-18:1) [endoplasmic reticulum membrane] + CDP-choline [endoplasmic reticulum membrane] → pmet_r_2532 [cytoplasm]

1504. r_2532No1
   pmet_r_2532 [cytoplasm] + 5.21159e-05 prot_P22140 [cytoplasm] → H+ [endoplasmic reticulum membrane] + CMP [endoplasmic reticulum membrane] + phosphatidylcholine (1-16:0, 2-18:1) [endoplasmic reticulum membrane]

1505. r_2976No1
   2.01288e-05 prot_P40345 [cytoplasm] + diglyceride (1-18:1, 2-16:1) [endoplasmic reticulum membrane] + phosphatidylcholine (1-16:0, 2-18:1) [endoplasmic reticulum membrane] → triglyceride (1-18:1, 2-16:1, 3-18:1) [endoplasmic reticulum membrane] + 1-acylglycerophosphocholine (16:0) [endoplasmic reticulum membrane]

1506. r_2979_REVNo1
   2.01288e-05 prot_P40345 [cytoplasm] + triglyceride (1-18:1, 2-16:1, 3-18:1) [endoplasmic reticulum membrane] + 1-acylglycerophosphocholine (18:1) [endoplasmic reticulum membrane] → diglyceride (1-18:1, 2-16:1) [endoplasmic reticulum membrane] + phosphatidylcholine (1-18:1, 2-18:1) [endoplasmic reticulum membrane]

1507. r_2978No1
   2.01288e-05 prot_P40345 [cytoplasm] + diglyceride (1-18:1, 2-16:1) [endoplasmic reticulum membrane] + phosphatidylcholine (1-18:0, 2-18:1) [endoplasmic reticulum membrane] → triglyceride (1-18:1, 2-16:1, 3-18:1) [endoplasmic reticulum membrane] + 1-acylglycerophosphocholine (18:0) [endoplasmic reticulum membrane]

1508. r_2982_REVNo1
   2.01288e-05 prot_P40345 [cytoplasm] + triglyceride (1-16:0, 2-18:1, 3-16:1) [endoplasmic reticulum membrane] + 1-acylglycerophosphocholine (18:0) [endoplasmic reticulum membrane] → diglyceride (1-16:0, 2-18:1) [endoplasmic reticulum membrane] + phosphatidylcholine (1-18:0, 2-16:1) [endoplasmic reticulum membrane]

1509. r_2916No1
   2.01288e-05 prot_P40345 [cytoplasm] + diglyceride (1-16:0, 2-18:1) [endoplasmic reticulum membrane] + phosphatidylethanolamine (1-16:0, 2-16:1) [endoplasmic reticulum membrane] → triglyceride (1-16:0, 2-18:1, 3-16:1) [endoplasmic reticulum membrane] + 1-acylglycerophosphoethanolamine (16:0) [endoplasmic reticulum membrane]

1510. r_2917_REVNo1
   2.01288e-05 prot_P40345 [cytoplasm] + triglyceride (1-16:0, 2-18:1, 3-16:1) [endoplasmic reticulum membrane] + 1-acylglycerophosphoethanolamine (16:1) [endoplasmic reticulum membrane] → diglyceride (1-16:0, 2-18:1) [endoplasmic reticulum membrane] + phosphatidylethanolamine (1-16:1, 2-16:1) [endoplasmic reticulum membrane]

1511. r_2917No1
   2.01288e-05 prot_P40345 [cytoplasm] + diglyceride (1-16:0, 2-18:1) [endoplasmic reticulum membrane] + phosphatidylethanolamine (1-16:1, 2-16:1) [endoplasmic reticulum membrane] → triglyceride (1-16:0, 2-18:1, 3-16:1) [endoplasmic reticulum membrane] + 1-acylglycerophosphoethanolamine (16:1) [endoplasmic reticulum membrane]

1512. r_2918_REVNo1
   2.01288e-05 prot_P40345 [cytoplasm] + triglyceride (1-16:0, 2-18:1, 3-16:1) [endoplasmic reticulum membrane] + 1-acylglycerophosphoethanolamine (18:0) [endoplasmic reticulum membrane] → diglyceride (1-16:0, 2-18:1) [endoplasmic reticulum membrane] + phosphatidylethanolamine (1-18:0, 2-16:1) [endoplasmic reticulum membrane]

1513. r_2918No1
   2.01288e-05 prot_P40345 [cytoplasm] + diglyceride (1-16:0, 2-18:1) [endoplasmic reticulum membrane] + phosphatidylethanolamine (1-18:0, 2-16:1) [endoplasmic reticulum membrane] → triglyceride (1-16:0, 2-18:1, 3-16:1) [endoplasmic reticulum membrane] + 1-acylglycerophosphoethanolamine (18:0) [endoplasmic reticulum membrane]

1514. r_2919_REVNo1
   2.01288e-05 prot_P40345 [cytoplasm] + triglyceride (1-16:0, 2-18:1, 3-16:1) [endoplasmic reticulum membrane] + 1-acylglycerophosphoethanolamine (18:1) [endoplasmic reticulum membrane] → diglyceride (1-16:0, 2-18:1) [endoplasmic reticulum membrane] + phosphatidylethanolamine (1-18:1, 2-16:1) [endoplasmic reticulum membrane]

1515. r_2919No1
   2.01288e-05 prot_P40345 [cytoplasm] + diglyceride (1-16:0, 2-18:1) [endoplasmic reticulum membrane] + phosphatidylethanolamine (1-18:1, 2-16:1) [endoplasmic reticulum membrane] → triglyceride (1-16:0, 2-18:1, 3-16:1) [endoplasmic reticulum membrane] + 1-acylglycerophosphoethanolamine (18:1) [endoplasmic reticulum membrane]

1516. r_2980_REVNo1
   2.01288e-05 prot_P40345 [cytoplasm] + triglyceride (1-16:0, 2-18:1, 3-16:1) [endoplasmic reticulum membrane] + 1-acylglycerophosphocholine (16:0) [endoplasmic reticulum membrane] → diglyceride (1-16:0, 2-18:1) [endoplasmic reticulum membrane] + phosphatidylcholine (1-16:0, 2-16:1) [endoplasmic reticulum membrane]

1517. r_2921No1
   2.01288e-05 prot_P40345 [cytoplasm] + diglyceride (1-16:0, 2-18:1) [endoplasmic reticulum membrane] + phosphatidylethanolamine (1-16:1, 2-18:1) [endoplasmic reticulum membrane] → triglyceride (1-16:0, 2-18:1, 3-18:1) [endoplasmic reticulum membrane] + 1-acylglycerophosphoethanolamine (16:1) [endoplasmic reticulum membrane]

1518. r_2923_REVNo1
   2.01288e-05 prot_P40345 [cytoplasm] + triglyceride (1-16:0, 2-18:1, 3-18:1) [endoplasmic reticulum membrane] + 1-acylglycerophosphoethanolamine (18:1) [endoplasmic reticulum membrane] → diglyceride (1-16:0, 2-18:1) [endoplasmic reticulum membrane] + phosphatidylethanolamine (1-18:1, 2-18:1) [endoplasmic reticulum membrane]

1519. r_2922No1
   2.01288e-05 prot_P40345 [cytoplasm] + diglyceride (1-16:0, 2-18:1) [endoplasmic reticulum membrane] + phosphatidylethanolamine (1-18:0, 2-18:1) [endoplasmic reticulum membrane] → triglyceride (1-16:0, 2-18:1, 3-18:1) [endoplasmic reticulum membrane] + 1-acylglycerophosphoethanolamine (18:0) [endoplasmic reticulum membrane]

1520. r_2984_REVNo1
   2.01288e-05 prot_P40345 [cytoplasm] + triglyceride (1-16:0, 2-18:1, 3-18:1) [endoplasmic reticulum membrane] + 1-acylglycerophosphocholine (16:0) [endoplasmic reticulum membrane] → diglyceride (1-16:0, 2-18:1) [endoplasmic reticulum membrane] + phosphatidylcholine (1-16:0, 2-18:1) [endoplasmic reticulum membrane]

1521. r_2923No1
   2.01288e-05 prot_P40345 [cytoplasm] + diglyceride (1-16:0, 2-18:1) [endoplasmic reticulum membrane] + phosphatidylethanolamine (1-18:1, 2-18:1) [endoplasmic reticulum membrane] → triglyceride (1-16:0, 2-18:1, 3-18:1) [endoplasmic reticulum membrane] + 1-acylglycerophosphoethanolamine (18:1) [endoplasmic reticulum membrane]

1522. r_2985_REVNo1
   2.01288e-05 prot_P40345 [cytoplasm] + triglyceride (1-16:0, 2-18:1, 3-18:1) [endoplasmic reticulum membrane] + 1-acylglycerophosphocholine (16:1) [endoplasmic reticulum membrane] → diglyceride (1-16:0, 2-18:1) [endoplasmic reticulum membrane] + phosphatidylcholine (1-16:1, 2-18:1) [endoplasmic reticulum membrane]

1523. r_2980No1
   2.01288e-05 prot_P40345 [cytoplasm] + diglyceride (1-16:0, 2-18:1) [endoplasmic reticulum membrane] + phosphatidylcholine (1-16:0, 2-16:1) [endoplasmic reticulum membrane] → triglyceride (1-16:0, 2-18:1, 3-16:1) [endoplasmic reticulum membrane] + 1-acylglycerophosphocholine (16:0) [endoplasmic reticulum membrane]

1524. r_2983_REVNo1
   2.01288e-05 prot_P40345 [cytoplasm] + triglyceride (1-16:0, 2-18:1, 3-16:1) [endoplasmic reticulum membrane] + 1-acylglycerophosphocholine (18:1) [endoplasmic reticulum membrane] → diglyceride (1-16:0, 2-18:1) [endoplasmic reticulum membrane] + phosphatidylcholine (1-18:1, 2-16:1) [endoplasmic reticulum membrane]

1525. r_2981No1
   2.01288e-05 prot_P40345 [cytoplasm] + diglyceride (1-16:0, 2-18:1) [endoplasmic reticulum membrane] + phosphatidylcholine (1-16:1, 2-16:1) [endoplasmic reticulum membrane] → triglyceride (1-16:0, 2-18:1, 3-16:1) [endoplasmic reticulum membrane] + 1-acylglycerophosphocholine (16:1) [endoplasmic reticulum membrane]

1526. r_2989_REVNo1
   2.01288e-05 prot_P40345 [cytoplasm] + triglyceride (1-16:1, 2-18:1, 3-16:1) [endoplasmic reticulum membrane] + 1-acylglycerophosphocholine (16:1) [endoplasmic reticulum membrane] → diglyceride (1-16:1, 2-18:1) [endoplasmic reticulum membrane] + phosphatidylcholine (1-16:1, 2-16:1) [endoplasmic reticulum membrane]

1527. arm_r_2379
   palmitoleoyl-CoA [endoplasmic reticulum membrane] + diglyceride (1-16:1, 2-18:1) [endoplasmic reticulum membrane] → pmet_r_2379 [cytoplasm]

1528. r_2379No1
   pmet_r_2379 [cytoplasm] + 2.01288e-05 prot_P25628 [cytoplasm] → CoA [endoplasmic reticulum membrane] + triglyceride (1-16:1, 2-18:1, 3-16:1) [endoplasmic reticulum membrane]

1529. TAG (1-16:1, 2-18:1, 3-16:1) transport, ER membrane-lipid particle (r_3706)
   triglyceride (1-16:1, 2-18:1, 3-16:1) [endoplasmic reticulum membrane] → triglyceride (1-16:1, 2-18:1, 3-16:1) [lipid particle]

1530. TAG (1-16:1, 2-18:1, 3-16:1) transport, ER membrane-lipid particle (reversible) (r_3706_REV)
   triglyceride (1-16:1, 2-18:1, 3-16:1) [lipid particle] → triglyceride (1-16:1, 2-18:1, 3-16:1) [endoplasmic reticulum membrane]

1531. r_2924_REVNo1
   2.01288e-05 prot_P40345 [cytoplasm] + triglyceride (1-16:1, 2-18:1, 3-16:1) [endoplasmic reticulum membrane] + 1-acylglycerophosphoethanolamine (16:0) [endoplasmic reticulum membrane] → diglyceride (1-16:1, 2-18:1) [endoplasmic reticulum membrane] + phosphatidylethanolamine (1-16:0, 2-16:1) [endoplasmic reticulum membrane]

1532. arm_r_2387
   stearoyl-CoA [endoplasmic reticulum membrane] + diglyceride (1-16:1, 2-18:1) [endoplasmic reticulum membrane] → pmet_r_2387 [cytoplasm]

1533. r_2387No1
   pmet_r_2387 [cytoplasm] + 0.00334672 prot_P25628 [cytoplasm] → CoA [endoplasmic reticulum membrane] + triglyceride (1-16:1, 2-18:1, 3-18:0) [endoplasmic reticulum membrane]

1534. TAG (1-16:1, 2-18:1, 3-18:0) transport, ER membrane-lipid particle (r_3707)
   triglyceride (1-16:1, 2-18:1, 3-18:0) [endoplasmic reticulum membrane] → triglyceride (1-16:1, 2-18:1, 3-18:0) [lipid particle]

1535. TAG (1-16:1, 2-18:1, 3-18:0) transport, ER membrane-lipid particle (reversible) (r_3707_REV)
   triglyceride (1-16:1, 2-18:1, 3-18:0) [lipid particle] → triglyceride (1-16:1, 2-18:1, 3-18:0) [endoplasmic reticulum membrane]

1536. arm_r_3286
   triglyceride (1-16:1, 2-18:1, 3-18:0) [lipid particle] + H2O [lipid particle] → pmet_r_3286 [cytoplasm]

1537. r_3286No1
   pmet_r_3286 [cytoplasm] + 5.17277e-08 prot_P38139 [cytoplasm] → H+ [lipid particle] + stearate [lipid particle] + diglyceride (1-16:1, 2-18:1) [lipid particle]

1538. diglyceride (1-16:1, 2-18:1) transport, cytoplasm-lipid particle (reversible) (r_3593_REV)
   diglyceride (1-16:1, 2-18:1) [lipid particle] → diglyceride (1-16:1, 2-18:1) [cytoplasm]

1539. diglyceride (1-16:1, 2-18:1) transport, cytoplasm-lipid particle (r_3593)
   diglyceride (1-16:1, 2-18:1) [cytoplasm] → diglyceride (1-16:1, 2-18:1) [lipid particle]

1540. r_2403No1
   0.000241546 prot_Q08650 [cytoplasm] + palmitoyl-CoA [lipid particle] + diglyceride (1-16:1, 2-18:1) [lipid particle] → CoA [lipid particle] + triglyceride (1-16:1, 2-18:1, 3-16:0) [lipid particle]

1541. r_2411No1
   2.01288e-05 prot_Q08650 [cytoplasm] + palmitoleoyl-CoA [lipid particle] + diglyceride (1-16:1, 2-18:1) [lipid particle] → CoA [lipid particle] + triglyceride (1-16:1, 2-18:1, 3-16:1) [lipid particle]

1542. arm_r_3285
   triglyceride (1-16:1, 2-18:1, 3-16:1) [lipid particle] + H2O [lipid particle] → pmet_r_3285 [cytoplasm]

1543. r_3285No1
   pmet_r_3285 [cytoplasm] + 5.17277e-08 prot_P38139 [cytoplasm] → H+ [lipid particle] + palmitoleate [lipid particle] + diglyceride (1-16:1, 2-18:1) [lipid particle]

1544. r_2419No1
   0.00334672 prot_Q08650 [cytoplasm] + stearoyl-CoA [lipid particle] + diglyceride (1-16:1, 2-18:1) [lipid particle] → CoA [lipid particle] + triglyceride (1-16:1, 2-18:1, 3-18:0) [lipid particle]

1545. r_2427No1
   2.01288e-05 prot_Q08650 [cytoplasm] + oleoyl-CoA [lipid particle] + diglyceride (1-16:1, 2-18:1) [lipid particle] → CoA [lipid particle] + triglyceride (1-16:1, 2-18:1, 3-18:1) [lipid particle]

1546. TAG (1-16:1, 2-18:1, 3-18:1) transport, ER membrane-lipid particle (reversible) (r_3708_REV)
   triglyceride (1-16:1, 2-18:1, 3-18:1) [lipid particle] → triglyceride (1-16:1, 2-18:1, 3-18:1) [endoplasmic reticulum membrane]

1547. TAG (1-16:1, 2-18:1, 3-18:1) transport, ER membrane-lipid particle (r_3708)
   triglyceride (1-16:1, 2-18:1, 3-18:1) [endoplasmic reticulum membrane] → triglyceride (1-16:1, 2-18:1, 3-18:1) [lipid particle]

1548. arm_r_3287
   triglyceride (1-16:1, 2-18:1, 3-18:1) [lipid particle] + H2O [lipid particle] → pmet_r_3287 [cytoplasm]

1549. r_3287No1
   pmet_r_3287 [cytoplasm] + 5.17277e-08 prot_P38139 [cytoplasm] → H+ [lipid particle] + oleate [lipid particle] + diglyceride (1-16:1, 2-18:1) [lipid particle]

1550. r_3301No1
   5.17277e-08 prot_P40308 [cytoplasm] + diglyceride (1-16:1, 2-18:1) [lipid particle] + H2O [lipid particle] → H+ [lipid particle] + oleate [lipid particle] + 1-monoglyceride (16:1) [lipid particle]

1551. r_3287No2
   pmet_r_3287 [cytoplasm] + 5.17277e-08 prot_P36165 [cytoplasm] → H+ [lipid particle] + oleate [lipid particle] + diglyceride (1-16:1, 2-18:1) [lipid particle]

1552. r_3287No3
   pmet_r_3287 [cytoplasm] + 5.17277e-08 prot_P40308 [cytoplasm] → H+ [lipid particle] + oleate [lipid particle] + diglyceride (1-16:1, 2-18:1) [lipid particle]

1553. r_3287No4
   pmet_r_3287 [cytoplasm] + 5.17277e-08 prot_Q12043 [cytoplasm] → H+ [lipid particle] + oleate [lipid particle] + diglyceride (1-16:1, 2-18:1) [lipid particle]

1554. r_2928_REVNo1
   2.01288e-05 prot_P40345 [cytoplasm] + triglyceride (1-16:1, 2-18:1, 3-18:1) [endoplasmic reticulum membrane] + 1-acylglycerophosphoethanolamine (16:0) [endoplasmic reticulum membrane] → diglyceride (1-16:1, 2-18:1) [endoplasmic reticulum membrane] + phosphatidylethanolamine (1-16:0, 2-18:1) [endoplasmic reticulum membrane]

1555. arm_r_2395
   oleoyl-CoA [endoplasmic reticulum membrane] + diglyceride (1-16:1, 2-18:1) [endoplasmic reticulum membrane] → pmet_r_2395 [cytoplasm]

1556. r_2395No1
   pmet_r_2395 [cytoplasm] + 2.01288e-05 prot_P25628 [cytoplasm] → CoA [endoplasmic reticulum membrane] + triglyceride (1-16:1, 2-18:1, 3-18:1) [endoplasmic reticulum membrane]

1557. r_2929_REVNo1
   2.01288e-05 prot_P40345 [cytoplasm] + triglyceride (1-16:1, 2-18:1, 3-18:1) [endoplasmic reticulum membrane] + 1-acylglycerophosphoethanolamine (16:1) [endoplasmic reticulum membrane] → diglyceride (1-16:1, 2-18:1) [endoplasmic reticulum membrane] + phosphatidylethanolamine (1-16:1, 2-18:1) [endoplasmic reticulum membrane]

1558. r_2517No1
   1.38889e-05 prot_Q12382 [cytoplasm] + diglyceride (1-16:1, 2-18:1) [endoplasmic reticulum membrane] + CTP [endoplasmic reticulum membrane] → H+ [endoplasmic reticulum membrane] + phosphatidate (1-16:1, 2-18:1) [endoplasmic reticulum membrane] + CDP [endoplasmic reticulum membrane]

1559. CDP transport, cytoplasm-ER membrane (reversible) (r_3539_REV)
   CDP [endoplasmic reticulum membrane] → CDP [cytoplasm]

1560. CDP transport (r_1675)
   CDP [cytoplasm] → CDP [nucleus]

1561. CDP transport (reversible) (r_1675_REV)
   CDP [nucleus] → CDP [cytoplasm]

1562. CDP transport, cytoplasm-ER membrane (r_3539)
   CDP [cytoplasm] → CDP [endoplasmic reticulum membrane]

1563. r_0792No1
   9.20099e-08 prot_P40009 [cell envelope] + CDP [cytoplasm] + H2O [cytoplasm] → CMP [cytoplasm] + H+ [cytoplasm] + phosphate [cytoplasm]

1564. arm_r_0977
   CDP [nucleus] + TRX1 [nucleus] → pmet_r_0977 [cytoplasm]

1565. r_0977No1
   pmet_r_0977 [cytoplasm] + 2.15332e-05 prot_P21524 [cytoplasm] → dCDP [nucleus] + H2O [nucleus] + TRX1 disulphide [nucleus]

1566. dCDP transport (reversible) (r_1721_REV)
   dCDP [nucleus] → dCDP [cytoplasm]

1567. dCDP transport (r_1721)
   dCDP [cytoplasm] → dCDP [nucleus]

1568. r_0977No2
   pmet_r_0977 [cytoplasm] + 2.15332e-05 prot_P49723 [cytoplasm] → dCDP [nucleus] + H2O [nucleus] + TRX1 disulphide [nucleus]

1569. r_0977No3
   pmet_r_0977 [cytoplasm] + 2.15332e-05 prot_P21672 [cytoplasm] → dCDP [nucleus] + H2O [nucleus] + TRX1 disulphide [nucleus]

1570. r_0977No4
   pmet_r_0977 [cytoplasm] + 2.15332e-05 prot_P09938 [cytoplasm] → dCDP [nucleus] + H2O [nucleus] + TRX1 disulphide [nucleus]

1571. r_2525No1
   5.21159e-05 prot_P22140 [cytoplasm] + diglyceride (1-16:1, 2-18:1) [endoplasmic reticulum membrane] + CDP-ethanolamine [endoplasmic reticulum membrane] → H+ [endoplasmic reticulum membrane] + CMP [endoplasmic reticulum membrane] + phosphatidylethanolamine (1-16:1, 2-18:1) [endoplasmic reticulum membrane]

1572. r_2929No1
   2.01288e-05 prot_P40345 [cytoplasm] + diglyceride (1-16:1, 2-18:1) [endoplasmic reticulum membrane] + phosphatidylethanolamine (1-16:1, 2-18:1) [endoplasmic reticulum membrane] → triglyceride (1-16:1, 2-18:1, 3-18:1) [endoplasmic reticulum membrane] + 1-acylglycerophosphoethanolamine (16:1) [endoplasmic reticulum membrane]

1573. r_2930_REVNo1
   2.01288e-05 prot_P40345 [cytoplasm] + triglyceride (1-16:1, 2-18:1, 3-18:1) [endoplasmic reticulum membrane] + 1-acylglycerophosphoethanolamine (18:0) [endoplasmic reticulum membrane] → diglyceride (1-16:1, 2-18:1) [endoplasmic reticulum membrane] + phosphatidylethanolamine (1-18:0, 2-18:1) [endoplasmic reticulum membrane]

1574. arm_r_2533
   diglyceride (1-16:1, 2-18:1) [endoplasmic reticulum membrane] + CDP-choline [endoplasmic reticulum membrane] → pmet_r_2533 [cytoplasm]

1575. r_2533No1
   pmet_r_2533 [cytoplasm] + 5.21159e-05 prot_P22140 [cytoplasm] → H+ [endoplasmic reticulum membrane] + CMP [endoplasmic reticulum membrane] + phosphatidylcholine (1-16:1, 2-18:1) [endoplasmic reticulum membrane]

1576. r_2985No1
   2.01288e-05 prot_P40345 [cytoplasm] + diglyceride (1-16:0, 2-18:1) [endoplasmic reticulum membrane] + phosphatidylcholine (1-16:1, 2-18:1) [endoplasmic reticulum membrane] → triglyceride (1-16:0, 2-18:1, 3-18:1) [endoplasmic reticulum membrane] + 1-acylglycerophosphocholine (16:1) [endoplasmic reticulum membrane]

1577. r_2986_REVNo1
   2.01288e-05 prot_P40345 [cytoplasm] + triglyceride (1-16:0, 2-18:1, 3-18:1) [endoplasmic reticulum membrane] + 1-acylglycerophosphocholine (18:0) [endoplasmic reticulum membrane] → diglyceride (1-16:0, 2-18:1) [endoplasmic reticulum membrane] + phosphatidylcholine (1-18:0, 2-18:1) [endoplasmic reticulum membrane]

1578. r_2982No1
   2.01288e-05 prot_P40345 [cytoplasm] + diglyceride (1-16:0, 2-18:1) [endoplasmic reticulum membrane] + phosphatidylcholine (1-18:0, 2-16:1) [endoplasmic reticulum membrane] → triglyceride (1-16:0, 2-18:1, 3-16:1) [endoplasmic reticulum membrane] + 1-acylglycerophosphocholine (18:0) [endoplasmic reticulum membrane]

1579. r_2990_REVNo1
   2.01288e-05 prot_P40345 [cytoplasm] + triglyceride (1-16:1, 2-18:1, 3-16:1) [endoplasmic reticulum membrane] + 1-acylglycerophosphocholine (18:0) [endoplasmic reticulum membrane] → diglyceride (1-16:1, 2-18:1) [endoplasmic reticulum membrane] + phosphatidylcholine (1-18:0, 2-16:1) [endoplasmic reticulum membrane]

1580. r_2924No1
   2.01288e-05 prot_P40345 [cytoplasm] + diglyceride (1-16:1, 2-18:1) [endoplasmic reticulum membrane] + phosphatidylethanolamine (1-16:0, 2-16:1) [endoplasmic reticulum membrane] → triglyceride (1-16:1, 2-18:1, 3-16:1) [endoplasmic reticulum membrane] + 1-acylglycerophosphoethanolamine (16:0) [endoplasmic reticulum membrane]

1581. r_2925_REVNo1
   2.01288e-05 prot_P40345 [cytoplasm] + triglyceride (1-16:1, 2-18:1, 3-16:1) [endoplasmic reticulum membrane] + 1-acylglycerophosphoethanolamine (16:1) [endoplasmic reticulum membrane] → diglyceride (1-16:1, 2-18:1) [endoplasmic reticulum membrane] + phosphatidylethanolamine (1-16:1, 2-16:1) [endoplasmic reticulum membrane]

1582. r_2925No1
   2.01288e-05 prot_P40345 [cytoplasm] + diglyceride (1-16:1, 2-18:1) [endoplasmic reticulum membrane] + phosphatidylethanolamine (1-16:1, 2-16:1) [endoplasmic reticulum membrane] → triglyceride (1-16:1, 2-18:1, 3-16:1) [endoplasmic reticulum membrane] + 1-acylglycerophosphoethanolamine (16:1) [endoplasmic reticulum membrane]

1583. r_2926_REVNo1
   2.01288e-05 prot_P40345 [cytoplasm] + triglyceride (1-16:1, 2-18:1, 3-16:1) [endoplasmic reticulum membrane] + 1-acylglycerophosphoethanolamine (18:0) [endoplasmic reticulum membrane] → diglyceride (1-16:1, 2-18:1) [endoplasmic reticulum membrane] + phosphatidylethanolamine (1-18:0, 2-16:1) [endoplasmic reticulum membrane]

1584. r_2926No1
   2.01288e-05 prot_P40345 [cytoplasm] + diglyceride (1-16:1, 2-18:1) [endoplasmic reticulum membrane] + phosphatidylethanolamine (1-18:0, 2-16:1) [endoplasmic reticulum membrane] → triglyceride (1-16:1, 2-18:1, 3-16:1) [endoplasmic reticulum membrane] + 1-acylglycerophosphoethanolamine (18:0) [endoplasmic reticulum membrane]

1585. r_2927_REVNo1
   2.01288e-05 prot_P40345 [cytoplasm] + triglyceride (1-16:1, 2-18:1, 3-16:1) [endoplasmic reticulum membrane] + 1-acylglycerophosphoethanolamine (18:1) [endoplasmic reticulum membrane] → diglyceride (1-16:1, 2-18:1) [endoplasmic reticulum membrane] + phosphatidylethanolamine (1-18:1, 2-16:1) [endoplasmic reticulum membrane]

1586. r_2927No1
   2.01288e-05 prot_P40345 [cytoplasm] + diglyceride (1-16:1, 2-18:1) [endoplasmic reticulum membrane] + phosphatidylethanolamine (1-18:1, 2-16:1) [endoplasmic reticulum membrane] → triglyceride (1-16:1, 2-18:1, 3-16:1) [endoplasmic reticulum membrane] + 1-acylglycerophosphoethanolamine (18:1) [endoplasmic reticulum membrane]

1587. r_2988_REVNo1
   2.01288e-05 prot_P40345 [cytoplasm] + triglyceride (1-16:1, 2-18:1, 3-16:1) [endoplasmic reticulum membrane] + 1-acylglycerophosphocholine (16:0) [endoplasmic reticulum membrane] → diglyceride (1-16:1, 2-18:1) [endoplasmic reticulum membrane] + phosphatidylcholine (1-16:0, 2-16:1) [endoplasmic reticulum membrane]

1588. r_2928No1
   2.01288e-05 prot_P40345 [cytoplasm] + diglyceride (1-16:1, 2-18:1) [endoplasmic reticulum membrane] + phosphatidylethanolamine (1-16:0, 2-18:1) [endoplasmic reticulum membrane] → triglyceride (1-16:1, 2-18:1, 3-18:1) [endoplasmic reticulum membrane] + 1-acylglycerophosphoethanolamine (16:0) [endoplasmic reticulum membrane]

1589. r_2931_REVNo1
   2.01288e-05 prot_P40345 [cytoplasm] + triglyceride (1-16:1, 2-18:1, 3-18:1) [endoplasmic reticulum membrane] + 1-acylglycerophosphoethanolamine (18:1) [endoplasmic reticulum membrane] → diglyceride (1-16:1, 2-18:1) [endoplasmic reticulum membrane] + phosphatidylethanolamine (1-18:1, 2-18:1) [endoplasmic reticulum membrane]

1590. r_2930No1
   2.01288e-05 prot_P40345 [cytoplasm] + diglyceride (1-16:1, 2-18:1) [endoplasmic reticulum membrane] + phosphatidylethanolamine (1-18:0, 2-18:1) [endoplasmic reticulum membrane] → triglyceride (1-16:1, 2-18:1, 3-18:1) [endoplasmic reticulum membrane] + 1-acylglycerophosphoethanolamine (18:0) [endoplasmic reticulum membrane]

1591. r_2992_REVNo1
   2.01288e-05 prot_P40345 [cytoplasm] + triglyceride (1-16:1, 2-18:1, 3-18:1) [endoplasmic reticulum membrane] + 1-acylglycerophosphocholine (16:0) [endoplasmic reticulum membrane] → diglyceride (1-16:1, 2-18:1) [endoplasmic reticulum membrane] + phosphatidylcholine (1-16:0, 2-18:1) [endoplasmic reticulum membrane]

1592. r_2931No1
   2.01288e-05 prot_P40345 [cytoplasm] + diglyceride (1-16:1, 2-18:1) [endoplasmic reticulum membrane] + phosphatidylethanolamine (1-18:1, 2-18:1) [endoplasmic reticulum membrane] → triglyceride (1-16:1, 2-18:1, 3-18:1) [endoplasmic reticulum membrane] + 1-acylglycerophosphoethanolamine (18:1) [endoplasmic reticulum membrane]